A KEGG organism pathway
Organism: Ruminococcus sp. FMB-CY1 (Prokaryotes > Bacteria > Clostridia > Ruminococcus)
Derived from the reference map by orthology, which does not show that the pathway is active here.
Only part of this genome's gene assignments is listed here.

Reaction sequence 1:
(1) D-Fructose 6-phosphate => D-Glucosamine 6-phosphate. L-Glutamine + D-Fructose 6-phosphate <=> L-Glutamate + D-Glucosamine 6-phosphate (R00768, EC 2.6.1.16). Catalysed by glutamine---fructose-6-phosphate transaminase (isomerizing): glmS (LCN94_08715).
(2) D-Glucosamine 6-phosphate <=> alpha-D-Glucosamine 1-phosphate. alpha-D-Glucosamine 1-phosphate <=> D-Glucosamine 6-phosphate (R02060, EC 5.4.2.10). Catalysed by phosphoglucosamine mutase: glmM (LCN94_03705).
(3) alpha-D-Glucosamine 1-phosphate => N-Acetyl-alpha-D-glucosamine 1-phosphate. Acetyl-CoA + alpha-D-Glucosamine 1-phosphate <=> CoA + N-Acetyl-alpha-D-glucosamine 1-phosphate (R05332, EC 2.3.1.157). Catalysed by bifunctional UDP-N-acetylglucosamine pyrophosphorylase / glucosamine-1-phosphate N-acetyltransferase: LCN94_10830.
(4) N-Acetyl-alpha-D-glucosamine 1-phosphate => UDP-N-acetyl-alpha-D-glucosamine. UTP + N-Acetyl-alpha-D-glucosamine 1-phosphate <=> Diphosphate + UDP-N-acetyl-alpha-D-glucosamine (R00416, EC 2.7.7.23). Catalysed by bifunctional UDP-N-acetylglucosamine pyrophosphorylase / glucosamine-1-phosphate N-acetyltransferase: LCN94_10830.
(5) UDP-N-acetyl-alpha-D-glucosamine => UDP-N-acetyl-3-(1-carboxyvinyl)-D-glucosamine. Phosphoenolpyruvate + UDP-N-acetyl-alpha-D-glucosamine <=> UDP-N-acetyl-3-(1-carboxyvinyl)-D-glucosamine + Orthophosphate (R00660, EC 2.5.1.7). Catalysed by UDP-N-acetylglucosamine 1-carboxyvinyltransferase: LCN94_07300.
(6) UDP-N-acetyl-3-(1-carboxyvinyl)-D-glucosamine => UDP-N-acetylmuramate. UDP-N-acetylmuramate + NAD+ <=> UDP-N-acetyl-3-(1-carboxyvinyl)-D-glucosamine + NADH + H+ (R03191, EC 1.3.1.98). Catalysed by UDP-N-acetylmuramate dehydrogenase: murB (LCN94_04045). Alternatively: UDP-N-acetylmuramate + NADP+ <=> UDP-N-acetyl-3-(1-carboxyvinyl)-D-glucosamine + NADPH + H+ (R03192, EC 1.3.1.98). Catalysed by UDP-N-acetylmuramate dehydrogenase: murB.

Reaction sequence 2:
(1) alpha-D-Galactose => alpha-D-Galactose 1-phosphate. ATP + alpha-D-Galactose <=> ADP + alpha-D-Galactose 1-phosphate (R01092, EC 2.7.1.6). Catalysed by galactokinase: LCN94_07805.
(2) alpha-D-Galactose 1-phosphate <=> UDP-alpha-D-galactose. UDP-glucose + alpha-D-Galactose 1-phosphate <=> D-Glucose 1-phosphate + UDP-alpha-D-galactose (R00955, EC 2.7.7.12). Catalysed by UDPglucose--hexose-1-phosphate uridylyltransferase: galT (LCN94_07795).

Further reactions:
* D-Glucose 1-phosphate <=> UDP-glucose. UTP + D-Glucose 1-phosphate <=> Diphosphate + UDP-glucose (R00289, EC 2.7.7.9). Catalysed by UTP--glucose-1-phosphate uridylyltransferase: galU (LCN94_06695).
* UDP-glucose <=> UDP-alpha-D-galactose (R00291, EC 5.1.3.2). Catalysed by UDP-glucose 4-epimerase: galE (LCN94_07800), galE (LCN94_08570).
* alpha-D-Glucose 6-phosphate <=> beta-D-Fructose 6-phosphate (R02740, EC 5.3.1.9). Catalysed by glucose-6-phosphate isomerase: LCN94_06230.
* alpha-D-Glucose 6-phosphate <=> D-Fructose 6-phosphate (R13199, EC 5.3.1.9). Catalysed by glucose-6-phosphate isomerase: LCN94_06230.
* D-Glucose 1-phosphate <=> CDP-glucose. CTP + D-Glucose 1-phosphate <=> Diphosphate + CDP-glucose (R00956, EC 2.7.7.33). Catalysed by glucose-1-phosphate cytidylyltransferase: rfbF (LCN94_00600).

Name of this pathway: Amino sugar and nucleotide sugar metabolism - Ruminococcus sp. FMB-CY1
KEGG pathway ruc00520
Class: Metabolism > Glycan biosynthesis and metabolism

Modules complete in this genome:
* UDP-Glc biosynthesis, Glc => UDP-Glc (M00549)
* UDP-Gal biosynthesis, Gal => UDP-Gal (M00554)
* UDP-GlcNAc biosynthesis, prokaryotes, Fru-6P => UDP-GlcNAc (M00909)
* UDP-MurNAc biosynthesis, Fru-6P => UDP-MurNAc (M00995)
